# Cardiolipin Biosynthesis CL(i-12:0/i-13:0/14:0/a-25:0) (SMP0380511)

Organism: Homo sapiens
Category: Metabolite Pathway / Metabolic

## Summary
Cardiolipin (CL) is an important component of the inner mitochondrial membrane where it constitutes about 20% of the total lipid composition. It is essential for the optimal function of numerous enzymes that are involved in mitochondrial energy metabolism (Wikipedia). Cardiolipin biosynthesis occurs mainly in the mitochondria, but there also exists an alternative synthesis route for CDP-diacylglycerol that takes place in the endoplasmic reticulum. This second route may supplement this pathway. All membrane-localized enzymes are coloured dark green in the image. First, dihydroxyacetone phosphate (or glycerone phosphate) from glycolysis is used by the cytosolic enzyme glycerol-3-phosphate dehydrogenase [NAD(+)] to synthesize sn-glycerol 3-phosphate. Second, the mitochondrial outer membrane enzyme glycerol-3-phosphate acyltransferase esterifies an acyl-group to the sn-1 position of sn-glycerol 3-phosphate to form 1-acyl-sn-glycerol 3-phosphate (lysophosphatidic acid or LPA). Third, the enzyme 1-acyl-sn-glycerol-3-phosphate acyltransferase converts LPA into phosphatidic acid (PA or 1,2-diacyl-sn-glycerol 3-phosphate) by esterifying an acyl-group to the sn-2 position of the glycerol backbone. PA is then transferred to the inner mitochondrial membrane to continue cardiolipin synthesis. Fourth, magnesium-dependent phosphatidate cytidylyltransferase catalyzes the conversion of PA into CDP-diacylglycerol. Fifth, CDP-diacylglycerol--glycerol-3-phosphate 3-phosphatidyltransferase synthesizes phosphatidylglycerophosphate (PGP). Sixth, phosphatidylglycerophosphatase and protein-tyrosine phosphatase dephosphorylates PGP to form phosphatidylglycerol (PG). Last, cardiolipin synthase catalyzes the synthesis of cardiolipin by transferring a phosphatidyl group from a second CDP-diacylglycerol to PG. It requires a divalent metal cation cofactor.

## Proteins
Glycerol-3-phosphate dehydrogenase [NAD(+)], cytoplasmic (GPD1, P21695); 1-Acyl-sn-glycerol-3-phosphate acyltransferase epsilon (AGPAT5, Q9NUQ2); Phosphatidate cytidylyltransferase 2 (CDS2, O95674); CDP-diacylglycerol--glycerol-3-phosphate 3-phosphatidyltransferase, mitochondrial (PGS1, Q32NB8); Phosphatidylglycerophosphatase and protein-tyrosine phosphatase 1 (PTPMT1, Q8WUK0); Cardiolipin synthase (CRLS1, Q9UJA2); Glycerol-3-phosphate acyltransferase

## Genes in the diagram
GPAM

## Metabolites
CDP-DG(i-12:0/i-13:0); Coenzyme A; Cytidine monophosphate; Cytidine triphosphate; Dihydroxyacetone phosphate; Glycerol 3-phosphate; Hydrogen Ion; Isododecanoyl-CoA; Isotridecanoyl-CoA; LysoPA(i-12:0/0:0); NAD; NADH; PA(i-12:0/i-13:0); PG(16:0/16:0); PGP(i-12:0/i-13:0); Phosphate; Pyrophosphate; Water

## Reactions among these elements
1. Dihydroxyacetone phosphate + NADH => Glycerol 3-phosphate + NAD; catalysed by Glycerol-3-phosphate dehydrogenase [NAD(+)], cytoplasmic (GPD1)
2. Isododecanoyl-CoA + Glycerol 3-phosphate => Coenzyme A + LysoPA(i-12:0/0:0); catalysed by Glycerol-3-phosphate acyltransferase (GPAM)
3. LysoPA(i-12:0/0:0) + Isotridecanoyl-CoA => PA(i-12:0/i-13:0) + Coenzyme A; catalysed by 1-Acyl-sn-glycerol-3-phosphate acyltransferase epsilon (AGPAT5)
4. Cytidine triphosphate + PA(i-12:0/i-13:0) => Pyrophosphate + CDP-DG(i-12:0/i-13:0); catalysed by Phosphatidate cytidylyltransferase 2 (CDS2)
5. CDP-DG(i-12:0/i-13:0) + Glycerol 3-phosphate => PGP(i-12:0/i-13:0) + Cytidine monophosphate; catalysed by CDP-diacylglycerol--glycerol-3-phosphate 3-phosphatidyltransferase, mitochondrial (PGS1)

## References
PMID 16678169, PMID 21173190, PMID 22409430, PMID 18238778, PMID 24549054, PMID 7772607, PMID 14702039, PMID 17974005